One subsystem of Model Exported from COBRA Toolbox (hongzhonglu/yeast_GEM_multi_omics_analysis), a genome-scale metabolic model of Saccharomyces cerevisiae S288C: 5 reactions and 2 genes.

reaction | equation | compartment | EC | gene rule | PMID
UTP-glucose-1-phosphate uridylyltransferase | D-glucose 1-phosphate + H+ + UTP <-> diphosphate + UDP-D-glucose | cytoplasm | - | YHL012W or UGP1 | -
ATP:D-tagatose 6-phosphotransferase | ATP + D-tagatose -> ADP + H+ + D-tagatofuranose 6-phosphate | cytoplasm | - | - | -
D-tagatose 6-phosphate 4-epimerase | D-tagatofuranose 6-phosphate <-> D-fructose 6-phosphate | cytoplasm | - | - | -
a-galactosidase (stachyose) | H2O + stachyose -> D-galactose + raffinose | cytoplasm | - | - | -
stachyose synthase | sucrose + stachyose -> 2 raffinose | cytoplasm | - | - | -

Subsystem: Galactose metabolism